A KEGG organism pathway
Organism: Hoylesella enoeca (Prokaryotes > Bacteria > Bacteroidota > Hoylesella)
Genes are placed on KEGG's reference pathway by orthology. The organism may not use every step.

Reaction sequence 1
(1) D-Ribulose 5-phosphate => D-Arabinose 5-phosphate. D-Arabinose 5-phosphate <=> D-Ribulose 5-phosphate (R01530, EC 5.3.1.13). Catalysed by arabinose-5-phosphate isomerase: AS203_09775.
(2) D-Arabinose 5-phosphate => 3-Deoxy-D-manno-octulosonate 8-phosphate. 3-Deoxy-D-manno-octulosonate 8-phosphate + Orthophosphate <=> Phosphoenolpyruvate + D-Arabinose 5-phosphate + H2O (R03254, EC 2.5.1.55). Catalysed by 2-dehydro-3-deoxyphosphooctonate aldolase (KDO 8-P synthase): AS203_09780.
(3) 3-Deoxy-D-manno-octulosonate 8-phosphate => 3-Deoxy-D-manno-octulosonate. 3-Deoxy-D-manno-octulosonate 8-phosphate + H2O <=> 3-Deoxy-D-manno-octulosonate + Orthophosphate (R03350, EC 3.1.3.45). Catalysed by 3-deoxy-D-manno-octulosonate 8-phosphate phosphatase (KDO 8-P phosphatase): AS203_06685.
(4) 3-Deoxy-D-manno-octulosonate => CMP-3-deoxy-D-manno-octulosonate. CTP + 3-Deoxy-D-manno-octulosonate <=> Diphosphate + CMP-3-deoxy-D-manno-octulosonate (R03351, EC 2.7.7.38). Catalysed by 3-deoxy-manno-octulosonate cytidylyltransferase (CMP-KDO synthetase): AS203_05925.

Reaction sequence 2
(1) D-Glucose 1-phosphate => dTDP-glucose. dTTP + D-Glucose 1-phosphate <=> Diphosphate + dTDP-glucose (R02328, EC 2.7.7.24). Catalysed by glucose-1-phosphate thymidylyltransferase: AS203_05960.
(2) dTDP-glucose => dTDP-4-oxo-6-deoxy-D-glucose. dTDP-glucose <=> dTDP-4-oxo-6-deoxy-D-glucose + H2O (R06513, EC 4.2.1.46). Catalysed by dTDP-glucose 4,6-dehydratase: AS203_04620.
(3) dTDP-4-oxo-6-deoxy-D-glucose <=> dTDP-4-dehydro-beta-L-rhamnose (R06514, EC 5.1.3.13). Catalysed by dTDP-4-dehydrorhamnose 3,5-epimerase: AS203_05710.
(4) dTDP-4-dehydro-beta-L-rhamnose => dTDP-L-rhamnose. dTDP-L-rhamnose + NADP+ <=> dTDP-4-dehydro-beta-L-rhamnose + NADPH + H+ (R02777, EC 1.1.1.133). Catalysed by dTDP-4-dehydrorhamnose reductase: AS203_03725.

Reaction sequence 3
(1) D-Fructose 6-phosphate <=> D-Mannose 6-phosphate. D-Mannose 6-phosphate <=> D-Fructose 6-phosphate (R00772, EC 5.3.1.8). Catalysed by mannose-6-phosphate isomerase: AS203_08910.
(2) D-Mannose 6-phosphate <=> D-Mannose 1-phosphate (R01818, EC 5.4.2.8). Catalysed by phosphomannomutase: AS203_08680.
(3) D-Mannose 1-phosphate => GDP-mannose. GTP + D-Mannose 1-phosphate <=> Diphosphate + GDP-mannose (R00885, EC 2.7.7.13). Catalysed by mannose-1-phosphate guanylyltransferase: AS203_00830, AS203_04560.

Reaction sequence 4
(1) GDP-mannose => GDP-4-dehydro-6-deoxy-D-mannose. GDP-mannose <=> GDP-4-dehydro-6-deoxy-D-mannose + H2O (R00888, EC 4.2.1.47). Catalysed by GDPmannose 4,6-dehydratase: AS203_04555.
(2) GDP-4-dehydro-6-deoxy-D-mannose => GDP-L-fucose. GDP-L-fucose + NADP+ <=> GDP-4-dehydro-6-deoxy-D-mannose + NADPH + H+ (R05692, EC 1.1.1.271). Catalysed by GDP-L-fucose synthase: AS203_04550.

Reaction sequence 5
(1) L-Fucose => L-Fucose 1-phosphate. ATP + L-Fucose <=> ADP + L-Fucose 1-phosphate (R03161, EC 2.7.1.52). Catalysed by fucokinase / fucose-1-phosphate guanylyltransferase: fkp (AS203_09210).
(2) L-Fucose 1-phosphate => GDP-L-fucose. GTP + L-Fucose 1-phosphate <=> Diphosphate + GDP-L-fucose (R01951, EC 2.7.7.30). Catalysed by fucokinase / fucose-1-phosphate guanylyltransferase: fkp.

Reaction sequence 6 (genes listed for only part of it)
(1) D-Fructose 6-phosphate => D-Glucosamine 6-phosphate. L-Glutamine + D-Fructose 6-phosphate <=> L-Glutamate + D-Glucosamine 6-phosphate (R00768, EC 2.6.1.16). Catalysed by glutamine---fructose-6-phosphate transaminase (isomerizing): AS203_10360.
(2) D-Glucosamine 6-phosphate => alpha-D-Glucosamine 1-phosphate. Reaction R02060. No gene is listed for this step.
(3) alpha-D-Glucosamine 1-phosphate => N-Acetyl-alpha-D-glucosamine 1-phosphate. Reaction R05332. No gene is listed for this step.
(4) N-Acetyl-alpha-D-glucosamine 1-phosphate => UDP-N-acetyl-alpha-D-glucosamine. Reaction R00416. No gene is listed for this step.
(5) UDP-N-acetyl-alpha-D-glucosamine => UDP-N-acetyl-3-(1-carboxyvinyl)-D-glucosamine. Phosphoenolpyruvate + UDP-N-acetyl-alpha-D-glucosamine <=> UDP-N-acetyl-3-(1-carboxyvinyl)-D-glucosamine + Orthophosphate (R00660, EC 2.5.1.7). Catalysed by UDP-N-acetylglucosamine 1-carboxyvinyltransferase: AS203_10570.
(6) UDP-N-acetyl-3-(1-carboxyvinyl)-D-glucosamine => UDP-N-acetylmuramate. UDP-N-acetylmuramate + NAD+ <=> UDP-N-acetyl-3-(1-carboxyvinyl)-D-glucosamine + NADH + H+ (R03191, EC 1.3.1.98). Catalysed by UDP-N-acetylmuramate dehydrogenase: AS203_02490. Alternatively: UDP-N-acetylmuramate + NADP+ <=> UDP-N-acetyl-3-(1-carboxyvinyl)-D-glucosamine + NADPH + H+ (R03192, EC 1.3.1.98). Catalysed by UDP-N-acetylmuramate dehydrogenase: AS203_02490.

Reaction sequence 7 (genes listed for only part of it)
(1) alpha-D-Glucose => alpha-D-Glucose 6-phosphate. ATP + alpha-D-Glucose <=> ADP + alpha-D-Glucose 6-phosphate (R01786, EC 2.7.1.2). Catalysed by glucokinase: AS203_03710, AS203_10350.
(2) alpha-D-Glucose 6-phosphate => D-Glucose 1-phosphate. D-Glucose 1-phosphate <=> alpha-D-Glucose 6-phosphate (R00959, EC 5.4.2.2). Catalysed by phosphoglucomutase: AS203_07845.
(3) D-Glucose 1-phosphate => UDP-glucose. Reaction R00289. No gene is listed for this step.

Reaction sequence 8 (genes listed for only part of it)
(1) UDP-glucose => UDP-glucuronate. UDP-glucose + H2O + 2 NAD+ <=> UDP-glucuronate + 2 NADH + 2 H+ (R00286, EC 1.1.1.22). Catalysed by UDPglucose 6-dehydrogenase: AS203_05715.
(2) UDP-glucuronate => UDP-D-xylose. UDP-glucuronate <=> UDP-D-xylose + CO2 (R01384, EC 4.1.1.35). Catalysed by UDP-glucuronate decarboxylase: AS203_11410.
(3) UDP-D-xylose <=> UDP-L-arabinose. Reaction R01473. No gene is listed for this step.

Further reactions
- N-Acetylmuramic acid alpha-1-phosphate => UDP-N-acetylmuramate. N-Acetylmuramic acid alpha-1-phosphate + UTP <=> UDP-N-acetylmuramate + Diphosphate (R11025, EC 2.7.7.99). Catalysed by N-acetyl-alpha-D-muramate 1-phosphate uridylyltransferase: AS203_04960.
- alpha-D-Galactose => alpha-D-Galactose 1-phosphate. ATP + alpha-D-Galactose <=> ADP + alpha-D-Galactose 1-phosphate (R01092, EC 2.7.1.6). Catalysed by galactokinase: AS203_09165.
- UDP-N-acetyl-alpha-D-glucosamine <=> UDP-N-acetyl-D-mannosamine (R00420, EC 5.1.3.14). Catalysed by UDP-N-acetylglucosamine 2-epimerase (non-hydrolysing): AS203_08065.
- UDP-glucose <=> UDP-alpha-D-galactose (R00291, EC 5.1.3.2). Catalysed by UDP-glucose 4-epimerase: AS203_06630.
- alpha-D-Glucose 6-phosphate <=> D-Fructose 6-phosphate (R13199, EC 5.3.1.9). Catalysed by glucose-6-phosphate isomerase: AS203_06575.
- D-Fructose => D-Fructose 6-phosphate. ATP + D-Fructose <=> ADP + D-Fructose 6-phosphate (R00760, EC 2.7.1.4). Catalysed by fructokinase: AS203_11330.

The pathway described above: Biosynthesis of nucleotide sugars - Hoylesella enoeca
KEGG pathway peo01250
Class: Pathway map

Modules complete in this genome
- CMP-KDO biosynthesis, ribulose-5P => CMP-KDO (M00063)
- dTDP-L-Rha biosynthesis, Glc-1P => dTDP-L-Rha (M00793)
- GDP-L-Fuc biosynthesis, GDP-Man => GDP-L-Fuc (M01016)
- GDP-L-Fuc biosynthesis, L-Fuc => GDP-L-Fuc (M01001)
- GDP-Man biosynthesis, Fru-6P => GDP-Man (M01000)
